TannulataAnkara (maureencarey/paradigm): Nucleotide Salvage Pathway
Organism: an organism or community that the file does not name
69 reactions and 25 genes.
The model file names no subsystems; reactions are grouped by the subsystem or pathway that their identifiers have in BiGG, VMH, KEGG or MetaCyc, so a group may be only a fragment of its pathway.

1. 5'-nucleotidase (AMP), EC 3.1.3.5
   AMP + H2O => Adenosine + Phosphate  (cytosol)
   Genes: TA03750-t26_1-p1

2. Adenosine kinase, EC 2.7.1.20, 2.7.1.74
   Adenosine + ATP => ADP + AMP + H+  (cytosol)
   Genes: TA03055-t26_1-p1

3. Ribonucleoside-diphosphate reductase (ADP) (glutaredoxin)
   ADP + Glutaredoxin (reduced) => DADP + Glutaredoxin (oxidized) + H2O  (cytosol)
   Genes: TA11820-t26_1-p1

4. Nucleoside-diphosphate kinase (ATP:dADP), EC 2.7.4.6
   ATP + DADP => ADP + DATP  (cytosol)
   Genes: TA03055-t26_1-p1 or TA13095-t26_1-p1

5. Ribonucleoside-diphosphate reductase (GDP) (glutaredoxin)
   GDP + Glutaredoxin (reduced) => DGDP + Glutaredoxin (oxidized) + H2O  (cytosol)
   Genes: TA11820-t26_1-p1

6. Nucleoside-diphosphate kinase (ATP:dGDP), EC 2.7.4.6
   ATP + DGDP => ADP + DGTP  (cytosol)
   Genes: TA03055-t26_1-p1 or TA13095-t26_1-p1

7. Nucleoside triphosphate pyrophosphorylase (dgtp), EC 3.6.1.9, 3.6.1.-, 3.6.1.19
   DGTP + H2O => DGMP + H+ + Diphosphate  (cytosol)
   Genes: TA17785-t26_1-p1

8. 5'-nucleotidase (dGMP), EC 3.1.3.89, 3.1.3.5
   DGMP + H2O => Deoxyguanosine + Phosphate  (cytosol)
   Genes: TA03750-t26_1-p1

9. Deoxyguanylate kinase (dGMP:ATP), EC 2.7.4.13, 2.7.4.12, 2.7.4.8
   ATP + DGMP => ADP + DGDP  (cytosol)
   Genes: TA13945-t26_1-p1

10. Nucleoside triphosphatase  dGTP, EC 3.6.1.15
   DGTP + H2O => DGDP + H+ + Phosphate  (cytosol)
   Genes: TA17785-t26_1-p1

11. Ribonucleoside-diphosphate reductase (UDP) (glutaredoxin)
   Glutaredoxin (reduced) + UDP => DUDP + Glutaredoxin (oxidized) + H2O  (cytosol)
   Genes: TA11820-t26_1-p1

12. Nucleoside-diphosphate kinase (ATP:dUDP), EC 2.7.4.6
   ATP + DUDP => ADP + DUTP  (cytosol)
   Genes: TA03055-t26_1-p1 or TA13095-t26_1-p1

13. DUTP diphosphatase, EC 3.6.1.23, 3.6.1.9, 3.6.1.-
   DUTP + H2O => DUMP + H+ + Diphosphate  (cytosol)
   Genes: TA17785-t26_1-p1 or TA20975-t26_1-p1

14. 5'-nucleotidase (dUMP), EC 3.1.3.89, 3.1.3.5
   DUMP + H2O => Deoxyuridine + Phosphate  (cytosol)
   Genes: TA03750-t26_1-p1

15. Uridylate kinase (dUMP), EC 2.7.4.9, 2.7.4.13, 2.7.4.4
   ATP + DUMP => ADP + DUDP  (cytosol)
   Genes: TA12510-t26_1-p1

16. Thymidylate synthase, EC 2.1.1.45
   DUMP + 5,10-Methylenetetrahydrofolate => 7,8-Dihydrofolate + DTMP  (cytosol)
   Genes: TA08775-t26_1-p1

17. 5'-nucleotidase (dTMP), EC 3.1.3.35, 3.1.3.89, 3.1.3.5
   DTMP + H2O => Phosphate + Thymidine  (cytosol)
   Genes: TA03750-t26_1-p1

18. Thymidine kinase (ATP:thymidine), EC 2.7.1.21, 2.7.1.145
   ATP + Thymidine => ADP + DTMP + H+  (cytosol)
   Genes: TA12510-t26_1-p1

19. DTMP kinase, EC 2.7.4.9, 2.7.4.13, 2.7.4.12
   ATP + DTMP => ADP + DTDP  (cytosol)
   Genes: TA12510-t26_1-p1

20. Nucleoside-diphosphate kinase (ATP:dTDP), EC 2.7.4.6
   ATP + DTDP => ADP + DTTP  (cytosol)
   Genes: TA03055-t26_1-p1 or TA13095-t26_1-p1

21. Ribonucleoside triphosphate reductase  ATP, EC 1.17.4.2
   ATP + Reduced thioredoxin => DATP + H2O + Oxidized thioredoxin  (cytosol)
   Genes: TA07275-t26_1-p1

22. Ribonucleoside triphosphate reductase  GTP, EC 1.17.4.2
   GTP + Reduced thioredoxin => DGTP + H2O + Oxidized thioredoxin  (cytosol)
   Genes: TA07275-t26_1-p1

23. Deoxyadenylate kinase, EC 2.7.4.11, 2.7.4.3, 2.7.4.13
   ATP + DAMP => ADP + DADP  (cytosol)
   Genes: (TA03055-t26_1-p1 and TA03055-t26_1-p1) or TA03055-t26_1-p1

24. Guanylate cyclase, EC 4.6.1.2, 4.6.1.1
   GTP => 3',5'-Cyclic GMP + Diphosphate  (cytosol)
   Genes: TA15475-t26_1-p1

25. 3',5'-cyclic-nucleotide phosphodiesterase, EC 3.1.4.35, 3.1.4.17
   3',5'-Cyclic GMP + H2O => GMP + H+  (cytosol)
   Genes: TA02890-t26_1-p1

26. Guanylate kinase (GMP:ATP), EC 2.7.4.8
   ATP + GMP => ADP + GDP  (cytosol)
   Genes: TA13945-t26_1-p1

27. Nucleoside-triphosphatase (GTP), EC 3.6.1.5, 3.6.5.1, 3.6.5.3, 3.6.5.6, 3.6.5.2, 3.6.5.4, 3.6.1.15, 3.6.5.5
   GTP + H2O => GDP + H+ + Phosphate  (cytosol)
   Genes: TA17785-t26_1-p1

28. Nucleoside triphosphate pyrophosphorylase (xtp), EC 3.6.1.66, 3.6.1.-
   H2O + XTP => H+ + Diphosphate + Xanthosine 5'-phosphate  (cytosol)
   Genes: TA17785-t26_1-p1

29. 5'-nucleotidase (XMP), EC 3.1.3.5
   H2O + Xanthosine 5'-phosphate => Phosphate + Xanthosine  (cytosol)
   Genes: TA03750-t26_1-p1

30. Adentylate kinase (GTP), EC 2.7.4.10, 2.7.4.4
   AMP + GTP => ADP + GDP  (cytosol)
   Genes: TA03055-t26_1-p1

31. Adenylate cyclase, EC 4.6.1.1
   ATP => CAMP + Diphosphate  (cytosol)
   Genes: TA03520-t26_1-p1 or TA15475-t26_1-p1

32. 3',5'-cyclic-nucleotide phosphodiesterase, EC 3.1.4.53, 3.1.4.17
   CAMP + H2O => AMP + H+  (cytosol)
   Genes: TA02890-t26_1-p1

33. Ap4A synthetase, EC 2.7.7
   2 ATP + H+ => P1,P4-Bis(5'-adenosyl) tetraphosphate + Diphosphate  (cytosol)
   Genes: TA04275-t26_1-p1 or TA08620-t26_1-p1

34. Ap4A hydrolase, EC 3.6.1.41
   P1,P4-Bis(5'-adenosyl) tetraphosphate + H2O => 2 ADP + 2 H+  (cytosol)
   Genes: TA05075-t26_1-p1

35. Nucleoside-diphosphate kinase (ATP:GDP), EC 2.7.4.6
   ATP + GDP => ADP + GTP  (cytosol)
   Genes: TA03055-t26_1-p1 or TA13095-t26_1-p1

36. Nucleoside-diphosphate kinase (ATP:UDP), EC 2.7.4.6
   ATP + UDP => ADP + UTP  (cytosol)
   Genes: TA03055-t26_1-p1 or TA13095-t26_1-p1

37. Ribonucleoside triphosphate reductase  UTP, EC 1.17.4.2
   Reduced thioredoxin + UTP => DUTP + H2O + Oxidized thioredoxin  (cytosol)
   Genes: TA07275-t26_1-p1

38. Nucleoside triphosphate pyrophosphorylase (utp), EC 3.6.1.8, 3.6.1.9
   H2O + UTP => H+ + Diphosphate + UMP  (cytosol)
   Genes: TA17785-t26_1-p1

39. 5'-nucleotidase (UMP), EC 3.1.3.5
   H2O + UMP => Phosphate + Uridine  (cytosol)
   Genes: TA03750-t26_1-p1

40. Pyrimidine-nucleoside phosphorylase (uracil), EC 2.4.2.2, 2.4.2.3
   Phosphate + Uridine => Alpha-D-Ribose 1-phosphate + Uracil  (cytosol)
   Genes: TA13165-t26_1-p1

41. Pyrimidine oxygenase
   H+ + Nicotinamide adenine dinucleotide - reduced + O2 + Uracil => Nicotinamide adenine dinucleotide + Ureidoacrylate peracid  (cytosol)

42. Peroxyureidoacrylate hydrolase, EC 3.5.1.110
   H2O + Ureidoacrylate peracid => Carbamate + H+ + Peroxyaminoacrylate  (cytosol)

43. Carbamate deaminase, EC 4.2.1.104, 3.5.1.110
   Carbamate + 2 H+ => CO2 + Ammonium  (cytosol)

44. Peroxyaminoacrylate reductase
   Nicotinamide adenine dinucleotide - reduced + Peroxyaminoacrylate => 3-Aminoacrylate + H2O + Nicotinamide adenine dinucleotide  (cytosol)

45. 3-aminoacrylate hydrolase, EC 3.5.1.-
   3-Aminoacrylate + H2O + H+ => Malonate semialdehyde + Ammonium  (cytosol)

46. Nicotinate-nucleotide adenylyltransferase, EC 2.7.7.1, 2.7.7.18
   ATP + H+ + Nicotinate D-ribonucleotide => Deamino-NAD+ + Diphosphate  (cytosol)
   Genes: TA18745-t26_1-p1

47. 5'-nucleotidase (CMP), EC 3.1.3.91, 3.1.3.5
   CMP + H2O => Cytidine + Phosphate  (cytosol)
   Genes: TA03750-t26_1-p1

48. 5'-nucleotidase (dAMP), EC 3.1.3.89, 3.1.3.5
   DAMP + H2O => Deoxyadenosine + Phosphate  (cytosol)
   Genes: TA03750-t26_1-p1

49. Ribonucleoside-diphosphate reductase (GDP), EC 1.17.4.1
   GDP + Reduced thioredoxin => DGDP + H2O + Oxidized thioredoxin  (cytosol)
   Genes: (TA05060-t26_1-p1 and TA06715-t26_1-p1 and TA07275-t26_1-p1) or (TA05060-t26_1-p1 and TA06715-t26_1-p1 and TA14090-t26_1-p1) or (TA05060-t26_1-p1 and TA06715-t26_1-p1) or (TA05060-t26_1-p1 and TA14090-t26_1-p1) or (TA06715-t26_1-p1 and TA14090-t26_1-p1) or TA05060-t26_1-p1 or TA06715-t26_1-p1 or TA14090-t26_1-p1

50. Adenylate kinase, EC 2.7.4.3
   AMP + ATP => 2 ADP  (cytosol)
   Genes: TA03055-t26_1-p1

51. Adentylate kinase (ITP)
   AMP + ITP => ADP + IDP  (cytosol)
   Genes: TA03055-t26_1-p1

52. ADPribose diphosphatase, EC 3.6.1.13
   ADPribose + H2O => AMP + 2 H+ + Alpha-D-Ribose 5-phosphate  (cytosol)
   Genes: TA10150-t26_1-p1

53. 5'-nucleotidase (dCMP), EC 3.1.3.89, 3.1.3.5
   DCMP + H2O => Deoxycytidine + Phosphate  (cytosol)
   Genes: TA03750-t26_1-p1

54. Nucleoside triphosphate pyrophosphorylase (gtp), EC 3.6.1.8, 3.6.1.9, 3.6.1.-
   GTP + H2O => GMP + H+ + Diphosphate  (cytosol)
   Genes: TA17785-t26_1-p1

55. Nucleoside triphosphate pyrophosphorylase (itp), EC 3.6.1.8, 3.6.1.9, 3.6.1.-
   H2O + ITP => H+ + IMP + Diphosphate  (cytosol)
   Genes: TA17785-t26_1-p1

56. 5'-nucleotidase (IMP), EC 3.1.3.99, 3.1.3.5
   H2O + IMP => Inosine + Phosphate  (cytosol)
   Genes: TA03750-t26_1-p1

57. Ribonucleoside-diphosphate reductase (ADP), EC 1.17.4.1
   ADP + Reduced thioredoxin => DADP + H2O + Oxidized thioredoxin  (cytosol)
   Genes: (TA05060-t26_1-p1 and TA06715-t26_1-p1 and TA07275-t26_1-p1) or (TA05060-t26_1-p1 and TA06715-t26_1-p1 and TA14090-t26_1-p1) or (TA05060-t26_1-p1 and TA06715-t26_1-p1) or (TA05060-t26_1-p1 and TA14090-t26_1-p1) or (TA06715-t26_1-p1 and TA14090-t26_1-p1) or TA05060-t26_1-p1 or TA06715-t26_1-p1 or TA14090-t26_1-p1

58. Ribonucleoside-diphosphate reductase (UDP), EC 1.17.4.1
   Reduced thioredoxin + UDP => DUDP + H2O + Oxidized thioredoxin  (cytosol)
   Genes: (TA05060-t26_1-p1 and TA06715-t26_1-p1 and TA07275-t26_1-p1) or (TA05060-t26_1-p1 and TA06715-t26_1-p1 and TA14090-t26_1-p1) or (TA05060-t26_1-p1 and TA06715-t26_1-p1) or (TA05060-t26_1-p1 and TA14090-t26_1-p1) or (TA06715-t26_1-p1 and TA14090-t26_1-p1) or TA05060-t26_1-p1 or TA06715-t26_1-p1 or TA14090-t26_1-p1

59. Pyruvate kinase(2), EC 2.7.1.40
   H+ + Phosphoenolpyruvate + UDP => Pyruvate + UTP  (cytosol)
   Genes: TA11540-t26_1-p1

60. Pyruvate kinase(3), EC 2.7.1.40
   GDP + H+ + Phosphoenolpyruvate => GTP + Pyruvate  (cytosol)
   Genes: TA10915-t26_1-p1 or TA11540-t26_1-p1

61. CMP nucleosidase, EC 3.2.2.10
   CMP + H2O => Cytosine + Alpha-D-Ribose 5-phosphate  (cytosol)

62. Cytosine deaminase, EC 3.5.4.1
   Cytosine + H2O + H+ => Ammonium + Uracil  (cytosol)
   Genes: TA18255-t26_1-p1

63. Nucleoside-diphosphate kinase (ATP:CDP), EC 2.7.4.6
   ATP + CDP => ADP + CTP  (cytosol)
   Genes: TA03055-t26_1-p1 or TA13095-t26_1-p1

64. Ribonucleoside triphosphate reductase  CTP, EC 1.17.4.2
   CTP + Reduced thioredoxin => DCTP + H2O + Oxidized thioredoxin  (cytosol)
   Genes: TA07275-t26_1-p1

65. Nucleoside-triphosphatase (CTP), EC 3.6.1.5, 3.6.1.15
   CTP + H2O => CDP + H+ + Phosphate  (cytosol)
   Genes: TA17785-t26_1-p1

66. Ribonucleoside-diphosphate reductase (CDP), EC 1.17.4.1
   CDP + Reduced thioredoxin => DCDP + H2O + Oxidized thioredoxin  (cytosol)
   Genes: (TA05060-t26_1-p1 and TA06715-t26_1-p1 and TA07275-t26_1-p1) or (TA05060-t26_1-p1 and TA06715-t26_1-p1 and TA14090-t26_1-p1) or (TA05060-t26_1-p1 and TA06715-t26_1-p1) or (TA05060-t26_1-p1 and TA14090-t26_1-p1) or (TA06715-t26_1-p1 and TA14090-t26_1-p1) or TA05060-t26_1-p1 or TA06715-t26_1-p1 or TA14090-t26_1-p1

67. Nucleoside-diphosphate kinase (ATP:dCDP), EC 2.7.4.6
   ATP + DCDP => ADP + DCTP  (cytosol)
   Genes: TA03055-t26_1-p1 or TA13095-t26_1-p1

68. Ribonucleoside-diphosphate reductase (CDP) (glutaredoxin)
   CDP + Glutaredoxin (reduced) => DCDP + Glutaredoxin (oxidized) + H2O  (cytosol)
   Genes: TA11820-t26_1-p1

69. Pyruvate kinase(4), EC 2.7.1.40
   CDP + H+ + Phosphoenolpyruvate => CTP + Pyruvate  (cytosol)
   Genes: TA11540-t26_1-p1

Genes: TA03055-t26_1-p1, TA17785-t26_1-p1, TA20975-t26_1-p1, TA13095-t26_1-p1, TA03750-t26_1-p1, TA13165-t26_1-p1, TA11820-t26_1-p1, TA05060-t26_1-p1, TA06715-t26_1-p1, TA07275-t26_1-p1, TA14090-t26_1-p1, TA11540-t26_1-p1, TA13945-t26_1-p1, TA15475-t26_1-p1, TA12510-t26_1-p1, TA03520-t26_1-p1, TA04275-t26_1-p1, TA08620-t26_1-p1, TA18255-t26_1-p1, TA18745-t26_1-p1, TA02890-t26_1-p1, TA10150-t26_1-p1, TA05075-t26_1-p1, TA08775-t26_1-p1, TA10915-t26_1-p1